One subsystem of Path2Models BMID000000142156, a genome-scale metabolic model of Salmonella paratyphi B (strain ATCC BAA-1250 / SPB7): 6 reactions and 4 genes.
The model assigns no subsystems; reactions are grouped by the KEGG pathway of their KEGG reaction, so a group may be only a fragment of its pathway. Arrows are two-way because the pipeline did not curate directions.

1. R07771, EC 2.7.7.63
   AMP + a [lipoyl-carrier protein] N6-lipoyl-L-lysine <-> lipoyl-AMP(1-) + apoprotein  (intracellular)
   Genes: SPAB_05754
   KEGG R07771

2. ATP:lipoate adenylyltransferase, EC 2.7.7.63
   H(+) + lipoate + ATP <-> diphosphate(3-) + lipoyl-AMP(1-)  (intracellular)
   Genes: SPAB_05754 or MetaCyc_GH9O_5743_MONOMER
   KEGG R07770

3. lipoyl-[acp]:protein N6-lipoyltransferase, EC 2.3.1.181
   holo-[acyl-carrier protein] + a [lipoyl-carrier protein] N6-lipoyl-L-lysine <-> Lipoyl-[acp] + apoprotein  (intracellular)
   Genes: SPAB_02917
   KEGG R07769

4. octanoyl-[acp]:sulfur sulfurtransferase, EC 2.8.1.8
   2 5'-deoxyadenosine + 2 L-methionine zwitterion + Lipoyl-[acp] <-> 2 S-adenosyl-L-methionine + 2 a sulfur acceptor + octanoyl-[acyl-carrier protein]  (intracellular)
   Genes: SPAB_02922
   KEGG R07768

5. protein N6-(octanoyl)lysine:sulfur sulfurtransferase, EC 2.8.1.8
   2 5'-deoxyadenosine + 2 L-methionine zwitterion + a [lipoyl-carrier protein] N6-lipoyl-L-lysine <-> 2 S-adenosyl-L-methionine + Protein N6-(octanoyl)lysine + 2 a sulfur acceptor  (intracellular)
   Genes: SPAB_02922
   KEGG R07767

6. octanoyl-[acp]:protein N6-octanoyltransferase, EC 2.3.1.181
   apoprotein + octanoyl-[acyl-carrier protein] <-> Protein N6-(octanoyl)lysine + holo-[acyl-carrier protein]  (intracellular)
   Genes: SPAB_02917
   KEGG R07766

Genes: SPAB_02922, SPAB_02917, SPAB_05754, MetaCyc_GH9O_5743_MONOMER

Subsystem: Lipoic acid metabolism